One subsystem of Path2Models BMID000000141439, a genome-scale metabolic model of Rhodopseudomonas palustris (strain ATCC BAA-98 / CGA009): 4 reactions and 10 genes.
The model assigns no subsystems; reactions are grouped by the KEGG pathway of their KEGG reaction, so a group may be only a fragment of its pathway. Arrows are two-way because the pipeline did not curate directions.

- 2,4-Diamino-6-nitrotoluene ⇌ 2,4-Diamino-6-hydroxylaminotoluene in the intracellular. R08034 (EC 1.12.7.2, 1.12.99.6, 1.2.7.1, 1.2.7.4, 1.2.99.2, 2.1.1.245), encoded by RPA1572 or RPA2194 or RPA3802 or RPA3803 or RPA3974 or RPA4666 or RPA4668 or RPA0962 or RPA0963. KEGG R08034.
- H2O + 2-hydroxylamino-4,6-dinitrotoluene + 2 NAD(+) ⇌ 2 H(+) + 2 NADH(2-) + 2,4,6-trinitrotoluene in the intracellular. R08042 (EC 1.-.-.-), encoded by RPA4403. KEGG R08042.
- 2 H(+) + 2 NADH(2-) + 2,4,6-trinitrotoluene ⇌ 4-hydroxylamino-2,6-dinitrotoluene + H2O + 2 NAD(+) in the intracellular. R08017 (EC 1.-.-.-), encoded by RPA4403. KEGG R08017.
- 2 H(+) + 2,4,6-trinitrotoluene + 2 NADPH ⇌ 4-hydroxylamino-2,6-dinitrotoluene + H2O + 2 NADP(+) in the intracellular. R08014 (EC 1.-.-.-, 1.7.1.-), encoded by RPA4403. KEGG R08014.

Genes: RPA1572, RPA2194, RPA3802, RPA3803, RPA3974, RPA4666, RPA4668, RPA0962, RPA0963, RPA4403

Subsystem: Nitrotoluene degradation